One subsystem of filtered-Reactions.tbl (DriesClose/Validation-PaRMMoSaHN), a genome-scale metabolic model of an organism or community that the file does not name: 9 reactions and 5 genes.

- 2-Oxoglutarate + L-Leucine <=> L-Glutamate + 4MOP in the cytosol. L-Leucine:2-oxoglutarate aminotransferase (EC 2.6.1.42), encoded by MAHDIM_07335.
- 2-Oxoglutarate + L-Valine <=> L-Glutamate + 3-Methyl-2-oxobutanoate in the cytosol. L-Valine:2-oxoglutarate aminotransferase (EC 2.6.1.42), encoded by MAHDIM_07335.
- 2-Oxoglutarate + L-Isoleucine <=> L-Glutamate + 3MOP in the cytosol. L-Isoleucine:2-oxoglutarate aminotransferase (EC 2.6.1.42), encoded by MAHDIM_07335.
- 2-Oxoglutarate + L-3-Amino-isobutyrate <=> L-Glutamate + 3-Oxo-2-methylpropanoate in the cytosol. L-3-Amino-isobutanoate:2-oxoglutarate aminotransferase (EC 2.6.1.22), encoded by MAHDIM_04745.
- NAD + 3-Hydroxyisobutyrate <=> H+ + NADH + 3-Oxo-2-methylpropanoate in the cytosol. 3-Hydroxy-2-methylpropanoate:NAD+ oxidoreductase (EC 1.1.1.31), encoded by MAHDIM_12565.
- NAD + CoA + 3MOP => CO2 + NADH + 2-Methylbutyryl-CoA in the cytosol. (S)-3-methyl-2-oxopentanoate:NAD+ 2-oxidoreductase (CoA-methylbutanoylating) (EC 1.2.1.25), encoded by MAHDIM_00660 and MAHDIM_00665.
- NAD + CoA + 3-Methyl-2-oxobutanoate => CO2 + NADH + Isobutyryl-CoA in the cytosol. 3-methyl-2-oxobutanoate:NAD+ oxidoreductase (CoA-mehtylpropanoylating) (EC 1.2.1.25), encoded by MAHDIM_00660 and MAHDIM_00665.
- NAD + CoA + 4MOP => CO2 + NADH + Isovaleryl-CoA in the cytosol. 4-methyl-2-oxopentanoate:NAD+ oxidoreductase (CoA-mehtylpropanoylating) (EC 1.2.1.25), encoded by MAHDIM_00660 and MAHDIM_00665.
- NAD + (2R)-3-hydroxy-2-methylpropanoate <=> H+ + NADH + (2S)-2-methyl-3-oxopropanoate in the cytosol. 3-Hydroxy-2-methylpropanoate:NAD+ oxidoreductase (EC 1.1.1.31), encoded by MAHDIM_12565.

Genes: MAHDIM_07335, MAHDIM_00660, MAHDIM_00665, MAHDIM_12565, MAHDIM_04745

Subsystem: L-valine degradation I